One subsystem of Path2Models BMID000000142825, a genome-scale metabolic model of Candidatus Portiera aleyrodidarum TV: 2 reactions and 1 gene.
The model assigns no subsystems; reactions are grouped by the KEGG pathway of their KEGG reaction, so a group may be only a fragment of its pathway. Arrows are two-way because the pipeline did not curate directions.

1. ATP:alpha-D-glucose 6-phosphotransferase, EC 2.7.1.1, 2.7.1.2
   H(+) + alpha-D-glucose 6-phosphate(2-) + ADP ⇌ ATP + alpha-D-glucose  (intracellular)
   Genes: PalTV_215
   KEGG R01786

2. alpha-D-Glucose 6-phosphate phosphohydrolase, EC 3.1.3.9
   H2O + alpha-D-glucose 6-phosphate(2-) ⇌ phosphate + alpha-D-glucose  (intracellular)
   Genes: PalTV_215
   KEGG R01788

Subsystem: Galactose metabolism